One subsystem of Path2Models BMID000000140654, a genome-scale metabolic model of Methylobacterium extorquens (strain DSM 5838 / DM4): 42 reactions and 65 genes.
The model assigns no subsystems; reactions are grouped by the KEGG pathway of their KEGG reaction, so a group may be only a fragment of its pathway. Arrows are two-way because the pipeline did not curate directions.

- D-fructofuranose 1,6-bisphosphate(4-) ⇌ D-glyceraldehyde 3-phosphate + glycerone phosphate in the intracellular. D-fructose-1,6-bisphosphate D-glyceraldehyde-3-phosphate-lyase (glycerone-phosphate-forming) (EC 4.1.2.13), encoded by fba [METDI3150] or MetaCyc_GJA1_3080_MONOMER.
- H(+) + NADH(2-) + 3-phosphonato-D-glyceroyl phosphate(4-) ⇌ D-glyceraldehyde 3-phosphate + NAD(+) + phosphate in the intracellular. D-glyceraldehyde-3-phosphate:NAD+ oxidoreductase (phosphorylating) (EC 1.2.1.12, 1.2.1.13, 1.2.1.59), encoded by gap [METDI3147] or MetaCyc_GJA1_3077_MONOMER.
- glycerone phosphate ⇌ D-glyceraldehyde 3-phosphate in the intracellular. D-glyceraldehyde-3-phosphate aldose-ketose-isomerase (EC 5.3.1.1), encoded by tpiA [METDI5716] or MetaCyc_GJA1_5625_MONOMER.
- H(+) + 3-phosphonato-D-glyceroyl phosphate(4-) + NADPH ⇌ NADP(+) + D-glyceraldehyde 3-phosphate + phosphate in the intracellular. D-glyceraldehyde-3-phosphate:NADP+ oxidoreductase (phosphorylating) (EC 1.2.1.13, 1.2.1.59), encoded by gap [METDI3147].
- 2 H(+) + 3-phospho-D-glycerate + 2 reduced ferredoxin ⇌ 2 oxidized ferredoxin + H2O + D-glyceraldehyde 3-phosphate in the intracellular. D-glyceraldehyde-3-phosphate:ferredoxin oxidoreductase (EC 1.2.7.5, 1.2.7.6), no gene assigned.
- H(+) + CO(2) + reduced ferredoxin + acetyl-CoA(4-) ⇌ CoA + oxidized ferredoxin + pyruvate in the intracellular. pyruvate:ferredoxin 2-oxidoreductase (CoA-acetylating) (EC 1.2.7.-, 1.2.7.1), encoded by lpdA [METDI2316] or pdhA [METDI3553] or METD_RS15995 [METDI3554] or METD_RS16005 [METDI3556] or lpdA [METDI3557] or METD_RS23130 [METDI5075].
- H(+) + H(+) + pyruvate + Thiamine diphosphate ⇌ CO(2) + 2-Hydroxyethyl-ThPP in the intracellular. pyruvate:thiamin diphosphate acetaldehydetransferase (decarboxylating) (EC 1.2.4.1, 2.2.1.6, 4.1.1.1), encoded by pdhA [METDI3553] or METD_RS15995 [METDI3554] or METD_RS25880 [METDI5652] or METD_RS27205 [METDI5922] or ilvN [METDI5924] or lpdA [METDI2316] or METD_RS16005 [METDI3556] or lpdA [METDI3557] or METD_RS23130 [METDI5075] or MetaCyc_GJA1_3481_MONOMER or MetaCyc_GJA1_3482_MONOMER.
- H(+) + [Dihydrolipoyllysine-residue acetyltransferase] S-acetyldihydrolipoyllysine + Thiamine diphosphate ⇌ 2-Hydroxyethyl-ThPP + Enzyme N6-(lipoyl)lysine in the intracellular. R03270 (EC 1.2.4.1), encoded by pdhA [METDI3553] or METD_RS15995 [METDI3554] or lpdA [METDI2316] or METD_RS16005 [METDI3556] or lpdA [METDI3557] or METD_RS23130 [METDI5075].
- H(+) + NADH(2-) + Enzyme N6-(lipoyl)lysine ⇌ dihydrolipoylprotein + NAD(+) in the intracellular. enzyme N6-(dihydrolipoyl)lysine:NAD+ oxidoreductase (EC 1.8.1.4), encoded by lpdA [METDI2316] or lpdA [METDI3557] or METD_RS23130 [METDI5075] or METD_RS10190 [METDI2314] or odhB [METDI2315] or pdhA [METDI3553] or METD_RS15995 [METDI3554] or METD_RS16005 [METDI3556].
- dihydrolipoylprotein + acetyl-CoA(4-) ⇌ CoA + [Dihydrolipoyllysine-residue acetyltransferase] S-acetyldihydrolipoyllysine in the intracellular. acetyl-CoA:enzyme N6-(dihydrolipoyl)lysine S-acetyltransferase (EC 2.3.1.12), encoded by METD_RS16005 [METDI3556] or lpdA [METDI2316] or pdhA [METDI3553] or METD_RS15995 [METDI3554] or lpdA [METDI3557] or METD_RS23130 [METDI5075].
- H2O + acetaldehyde + NAD(+) ⇌ 2 H(+) + NADH(2-) + acetate in the intracellular. Acetaldehyde:NAD+ oxidoreductase (EC 1.17.1.4, 1.2.1.18, 1.2.1.19, 1.2.1.21, 1.2.1.22, 1.2.1.24, 1.2.1.28, 1.2.1.3, 1.2.1.31, 1.2.1.32, 1.2.1.36, 1.2.1.39, 1.2.1.41, 1.2.1.46, 1.2.1.47, 1.2.1.48, 1.2.1.5, 1.2.1.69, 1.2.1.8, 1.5.1.12), encoded by adh [METDI4227] or MetaCyc_GJA1_4145_MONOMER.
- diphosphate(3-) + AMP + acetyl-CoA(4-) ⇌ CoA + acetate + ATP in the intracellular. Acetate:CoA ligase (AMP-forming) (EC 6.2.1.1), encoded by acs [METDI3295] or METD_RS25030 [METDI5469] or MetaCyc_GJA1_3225_MONOMER or MetaCyc_GJA1_5380_MONOMER.
- H2O + NADP(+) + acetaldehyde ⇌ 2 H(+) + acetate + NADPH in the intracellular. Acetaldehyde:NADP+ oxidoreductase (EC 1.2.1.3, 1.2.1.4, 1.2.1.5), encoded by adh [METDI4227].
- CoA + acetate + ATP ⇌ acetyl-CoA(4-) + ADP + phosphate in the intracellular. Acetate:CoA ligase (ADP-forming) (EC 6.2.1.13), encoded by acs [METDI3295] or METD_RS25030 [METDI5469].
- H(+) + NADH(2-) + acetaldehyde ⇌ ethanol + NAD(+) in the intracellular. ethanol:NAD+ oxidoreductase (EC 1.1.1.1, 1.1.1.6, 1.1.1.71, 1.1.1.78), encoded by METD_RS20595 [METDI4540] or exaF [METDI1985] or METD_RS23460 [METDI5141] or METD_RS23475 [METDI5145] or MetaCyc_GJA1_3856_MONOMER or MetaCyc_GJA1_5500_MONOMER.
- 2 H(+) + 2 a reduced cytochrome cL + acetaldehyde ⇌ ethanol + 2 Cytochrome cL in the intracellular. ethanol:cytochrome c oxidoreductase (EC 1.1.2.7), encoded by METD_RS23460 [METDI5141] or METD_RS23475 [METDI5145] or exaF [METDI1985] or METD_RS20595 [METDI4540].
- 2 H(+) + 2 ferrocytochrome c + acetaldehyde ⇌ 2 ferricytochrome c + ethanol in the intracellular. ethanol:cytochrome c oxidoreductase (EC 1.1.2.8), encoded by exaF [METDI1985] or METD_RS20595 [METDI4540] or METD_RS23460 [METDI5141] or METD_RS23475 [METDI5145].
- H(+) + NADPH + acetaldehyde ⇌ ethanol + NADP(+) in the intracellular. Ethanol:NADP+ oxidoreductase (EC 1.1.1.1, 1.1.1.184, 1.1.1.191, 1.1.1.2, 1.1.1.21, 1.1.1.215, 1.1.1.263, 1.1.1.265, 1.1.1.283, 1.1.1.71, 1.1.1.72, 1.1.1.79, 1.1.1.91), encoded by exaF [METDI1985] or METD_RS20595 [METDI4540] or METD_RS23460 [METDI5141] or METD_RS23475 [METDI5145].
- H(+) + NADH(2-) + pyruvate ⇌ (S)-lactate + NAD(+) in the intracellular. (S)-Lactate:NAD+ oxidoreductase (EC 1.1.1.27), encoded by MetaCyc_GJA1_2258_MONOMER.
- CO(2) + ADP + phosphoenolpyruvate ⇌ ATP + oxaloacetate in the intracellular. ATP:oxaloacetate carboxy-lyase (transphosphorylating;phosphoenolpyruvate-forming) (EC 4.1.1.49), encoded by METD_RS10155 [METDI2307] or METD_RS10990 [METDI2484] or METD_RS25550 [METDI5584] or MetaCyc_GJA1_2254_MONOMER.
- H(+) + oxaloacetate + GTP ⇌ CO(2) + GDP(2-) + phosphoenolpyruvate in the intracellular. GTP:oxaloacetate carboxy-lyase (adding GTP;phosphoenolpyruvate-forming) (EC 4.1.1.32), encoded by METD_RS10155 [METDI2307] or METD_RS10990 [METDI2484] or METD_RS25550 [METDI5584].
- H(+) + CO(2) + phosphoenolpyruvate + IDP ⇌ ITP(3-) + oxaloacetate in the intracellular. ITP:oxaloacetate carboxy-lyase (adding ITP; phosphoenolpyruvate-forming) (EC 4.1.1.32, 4.1.1.49), encoded by METD_RS10155 [METDI2307] or METD_RS10990 [METDI2484] or METD_RS25550 [METDI5584].
- pyruvate + ATP ⇌ H(+) + ADP + phosphoenolpyruvate in the intracellular. ATP:pyruvate 2-O-phosphotransferase (EC 2.7.1.40), encoded by pyk [METDI1375] or pyk [METDI3510] or ndk [METDI2778] or MetaCyc_GJA1_1329_MONOMER or MetaCyc_GJA1_3437_MONOMER.
- H2O + phosphoenolpyruvate ⇌ 2-phospho-D-glycerate in the intracellular. 2-phospho-D-glycerate hydro-lyase (phosphoenolpyruvate-forming) (EC 4.2.1.11), encoded by eno [METDI3551] or MetaCyc_GJA1_3479_MONOMER.
- 3-phospho-D-glycerate ⇌ 2-phospho-D-glycerate in the intracellular. 2-Phospho-D-glycerate 2,3-phosphomutase (EC 5.4.2.1, 5.4.2.4), encoded by METD_RS29125 [METDI1921] or METD_RS08505 [METDI1962] or METD_RS29290 [METDI2672] or METD_RS14475 [METDI3234] or METD_RS24195 [METDI5291] or MetaCyc_GJA1_1870_MONOMER or MetaCyc_GJA1_5587_MONOMER or MetaCyc_GJA1_1911_MONOMER or MetaCyc_GJA1_3167_MONOMER or MetaCyc_GJA1_5204_MONOMER.
- H2O + D-fructofuranose 1,6-bisphosphate(4-) ⇌ beta-D-fructofuranose 6-phosphate(2-) + phosphate in the intracellular. D-Fructose-1,6-bisphosphate 1-phosphohydrolase (EC 3.1.3.11), encoded by METD_RS04950 [METDI1126] or glpX [METDI2729] or MetaCyc_GJA1_1086_MONOMER or MetaCyc_GJA1_2664_MONOMER.
- beta-D-fructofuranose 6-phosphate(2-) ⇌ alpha-D-glucose 6-phosphate(2-) in the intracellular. alpha-D-Glucose 6-phosphate ketol-isomerase (EC 5.3.1.9), encoded by METD_RS25360 [METDI5539].
- alpha-D-glucose 6-phosphate(2-) ⇌ alpha-D-glucose 1-phosphate(2-) in the intracellular. alpha-D-Glucose 1-phosphate 1,6-phosphomutase (EC 5.4.2.10, 5.4.2.2, 5.4.2.5, 5.4.2.6, 5.4.2.8), encoded by METD_RS16485 [METDI3656] or METD_RS23350 [METDI5119] or MetaCyc_GJA1_3581_MONOMER.
- alpha-D-glucose 6-phosphate(2-) ⇌ beta-D-glucose 6-phosphate(2-) in the intracellular. alpha-D-Glucose 6-phosphate ketol-isomerase (EC 5.1.3.15, 5.3.1.9), encoded by METD_RS25360 [METDI5539].
- beta-D-fructofuranose 6-phosphate(2-) ⇌ beta-D-glucose 6-phosphate(2-) in the intracellular. D-glucose-6-phosphate aldose-ketose-isomerase (EC 5.3.1.9), encoded by METD_RS25360 [METDI5539] or MetaCyc_GJA1_5448_MONOMER.
- H(+) + beta-D-glucose 6-phosphate(2-) + ADP ⇌ beta-D-glucose + ATP in the intracellular. ATP:beta-D-glucose 6-phosphotransferase (EC 2.7.1.1, 2.7.1.2), encoded by METD_RS24850 [METDI5432] or MetaCyc_GJA1_5344_MONOMER.
- beta-D-glucose ⇌ alpha-D-glucose in the intracellular. D-glucose 1-epimerase (EC 5.1.3.3), encoded by METD_RS16415 [METDI3642].
- H(+) + alpha-D-glucose 6-phosphate(2-) + ADP ⇌ ATP + alpha-D-glucose in the intracellular. ATP:alpha-D-glucose 6-phosphotransferase (EC 2.7.1.1, 2.7.1.2), encoded by METD_RS24850 [METDI5432].
- H2O + alpha-D-glucose 6-phosphate(2-) ⇌ phosphate + alpha-D-glucose in the intracellular. alpha-D-Glucose 6-phosphate phosphohydrolase (EC 3.1.3.9), encoded by METD_RS24850 [METDI5432].
- an oligophosphate + alpha-D-glucose ⇌ an oligophosphate + alpha-D-glucose 6-phosphate(2-) in the intracellular. Polyphosphate:D-glucose 6-phosphotransferase (EC 2.7.1.63), encoded by METD_RS24850 [METDI5432].
- beta-D-glucose + an oligophosphate ⇌ an oligophosphate + beta-D-glucose 6-phosphate(2-) in the intracellular. Polyphosphate:D-glucose 6-phosphotransferase (EC 2.7.1.63), encoded by METD_RS24850 [METDI5432].
- H(+) + AMP + beta-D-glucose 6-phosphate(2-) ⇌ beta-D-glucose + ADP in the intracellular. ADP:D-glucose 6-phosphotransferase (EC 2.7.1.147), encoded by METD_RS24850 [METDI5432].
- H(+) + AMP + alpha-D-glucose 6-phosphate(2-) ⇌ ADP + alpha-D-glucose in the intracellular. ADP:D-glucose 6-phosphotransferase (EC 2.7.1.147), encoded by METD_RS24850 [METDI5432].
- H(+) + D-fructofuranose 1,6-bisphosphate(4-) + ADP ⇌ ATP + beta-D-fructofuranose 6-phosphate(2-) in the intracellular. ATP:D-fructose-6-phosphate 1-phosphotransferase (EC 2.7.1.11), encoded by METD_RS04950 [METDI1126] or glpX [METDI2729].
- H(+) + AMP + D-fructofuranose 1,6-bisphosphate(4-) ⇌ ADP + beta-D-fructofuranose 6-phosphate(2-) in the intracellular. ADP:D-fructose-6-phosphate 1-phosphotransferase (EC 2.7.1.146), encoded by METD_RS04950 [METDI1126] or glpX [METDI2729].
- H(+) + 2,3-bisphosphonato-D-glycerate(5-) ⇌ 3-phosphonato-D-glyceroyl phosphate(4-) in the intracellular. 3-phospho-D-glycerate 1,2-phosphomutase (EC 5.4.2.1, 5.4.2.4), encoded by MetaCyc_GJA1_1870_MONOMER or MetaCyc_GJA1_5587_MONOMER.
- 3-phosphonato-D-glyceroyl phosphate(4-) + ADP ⇌ 3-phospho-D-glycerate + ATP in the intracellular. ATP:3-phospho-D-glycerate 1-phosphotransferase (EC 2.7.2.3), encoded by METD_RS14035 [METDI3149] or MetaCyc_GJA1_3079_MONOMER.

Genes: fba, MetaCyc_GJA1_3080_MONOMER, adh, MetaCyc_GJA1_4145_MONOMER, METD_RS20595, exaF, METD_RS23460, METD_RS23475, MetaCyc_GJA1_3856_MONOMER, MetaCyc_GJA1_5500_MONOMER, pdhA, METD_RS15995, METD_RS25880, METD_RS27205, ilvN, lpdA, METD_RS16005, METD_RS23130, MetaCyc_GJA1_3481_MONOMER, MetaCyc_GJA1_3482_MONOMER, pyk, ndk, MetaCyc_GJA1_1329_MONOMER, MetaCyc_GJA1_3437_MONOMER, eno, MetaCyc_GJA1_3479_MONOMER, METD_RS29125, METD_RS08505, METD_RS29290, METD_RS14475, METD_RS24195, MetaCyc_GJA1_1870_MONOMER, MetaCyc_GJA1_5587_MONOMER, MetaCyc_GJA1_1911_MONOMER, MetaCyc_GJA1_3167_MONOMER, MetaCyc_GJA1_5204_MONOMER, gap, MetaCyc_GJA1_3077_MONOMER, tpiA, MetaCyc_GJA1_5625_MONOMER, METD_RS04950, glpX, MetaCyc_GJA1_1086_MONOMER, MetaCyc_GJA1_2664_MONOMER, METD_RS25360, METD_RS16485, METD_RS23350, MetaCyc_GJA1_3581_MONOMER, MetaCyc_GJA1_5448_MONOMER, METD_RS24850, MetaCyc_GJA1_5344_MONOMER, METD_RS16415, METD_RS10190, odhB, METD_RS14035, MetaCyc_GJA1_3079_MONOMER, METD_RS10155, METD_RS10990, METD_RS25550, MetaCyc_GJA1_2254_MONOMER, acs, METD_RS25030, MetaCyc_GJA1_3225_MONOMER, MetaCyc_GJA1_5380_MONOMER, MetaCyc_GJA1_2258_MONOMER

Subsystem: Glycolysis / Gluconeogenesis